Pyrimidine catabolism in Enterococcus faecium E1133
Subsystem of AGORA2 Enterococcus faecium E1133, a genome-scale metabolic model of Enterococcus faecium E1133, version 2.01. It holds 7 reactions and 6 genes.

reaction | equation | compartment | EC | gene rule | PMID
DCMP Deaminase | dCMP + H2O + H+ ⇌ dUMP + Ammonium | cytosol | 3.5.4.12 | OGS_RS07295 | -
Deoxycytidine Deaminase | Deoxycytidine + H2O + H+ → Deoxyuridine + Ammonium | cytosol | 3.5.4.5 | OGS_RS18145 | -
NAD dependent dihydoorotic acid dehydrogenase | (S)-dihydroorotate + NAD+ → H+ + NADH + Orotate | cytosol | - | 1138890.3.589_11.peg or 1138890.3.590_10.peg | -
DUTP Diphosphatase | dUTP + H2O → dUMP + H+ + Diphosphate | cytosol | 3.6.1.-, 3.6.1.23, 3.6.1.9 | OGS_RS12790 | -
Cytidine Deaminase | Cytidine + H2O + H+ → Ammonium + Uridine | cytosol | 3.5.4.5 | OGS_RS18145 | -
Pyrimidine-Nucleoside Phosphorylase (Uracil) | phosphate + Uridine ⇌ alpha-D-Ribose 1-phosphate + uracil | cytosol | 2.4.2.2, 2.4.2.3 | OGS_RS18135 | -
pyrimidine nucleoside phosphorylase cytosine | cytosine + alpha-D-Ribose 1-phosphate ⇌ Cytidine + phosphate | cytosol | 2.4.2.2 | OGS_RS18135 | -